One subsystem of Path2Models BMID000000140551, a genome-scale metabolic model of Thermus scotoductus (strain ATCC 700910 / SA-01): 1 reaction and 3 genes.
The model assigns no subsystems; reactions are grouped by the KEGG pathway of their KEGG reaction, so a group may be only a fragment of its pathway. Arrows are two-way because the pipeline did not curate directions.

- indole + D-glyceraldehyde 3-phosphate <-> (1S,2R)-1-C-(indol-3-yl)glycerol 3-phosphate(2-) in the intracellular. (1S,2R)-1-C-(indol-3-yl)glycerol 3-phosphate D-glyceraldehyde-3-phosphate-lyase (EC 4.1.2.8, 4.2.1.20), encoded by TSC_c17920 or MetaCyc_GCD4_1789_MONOMER or MetaCyc_GCD4_1790_MONOMER. KEGG R02340.

Genes: TSC_c17920, MetaCyc_GCD4_1789_MONOMER, MetaCyc_GCD4_1790_MONOMER

Subsystem: Benzoxazinoid biosynthesis